One subsystem of VYCS01-draft (chinnyy/Gapseq_sponge_MAGs), a genome-scale metabolic model of an organism or community that the file does not name: 4 reactions and 1 gene.

reaction | equation | compartment | EC | gene rule | PMID
Plastoquinol:oxidized-plastocyanin oxidoreductase | Plastoquinol-1 + 2 Oxidized plastocyanin -> 2 H+ + 2 Reduced plastocyanin + Plastoquinone-1 | cytosol | 7.1.1.6, 1.10.9.1 | contig_1_721721_722329 | -
Plastoquinol:oxidized-plastocyanin oxidoreductase | 2 Oxidized plastocyanin + Plastoquinol-9 -> 2 H+ + 2 Reduced plastocyanin + Plastoquinone A | cytosol | 7.1.1.6, 1.10.9.1 | contig_1_721721_722329 | -
plastoquinol-plastocyanin reductase | 2 H+ [cytosol] + 2 Oxidized-Plastocyanins [cytosol] + (all-E)-2,3-dimethyl-5-(3,7,11,15,19,23,27,31,35-nonamethyl-2,6,10,14,18,22,26,30,34-hexatricontanonaenyl)-1,4-benzenediol [cytosol] -> 4 H+ [extracellular space] + (all-E)-2,3-dimethyl-5-(3,7,11,15,19,23,27,31,35-nonamethyl-2,6,10,14,18,22,26,30,34-hexatricontanonaenyl)-2,5-cyclohexadiene-1-4-dione [cytosol] + 2 Plastocyanin-Reduced [cytosol] | several | 7.1.1.6, 1.10.9.1 | contig_1_721721_722329 | -
plastoquinol-plastocyanin reductase | 2 Oxidized-Plastocyanins + plastoquinol A -> 4 H+ + Plastoquinone A + 2 Plastocyanin-Reduced | cytosol | 7.1.1.6, 1.10.9.1 | contig_1_721721_722329 | -

Subsystem: photosynthesis light reactions